iPfal19, curated P. falciparum 3D7 (maureencarey/paradigm), a genome-scale metabolic model of Plasmodium falciparum 3D7: subsystems with one or two reactions
The model file names no subsystems; reactions are grouped by the subsystem or pathway that their identifiers have in BiGG, VMH, KEGG or MetaCyc, so a group may be only a fragment of its pathway.

Urea cycle/amino group metabolism
- L-Arginine + H2O => Ornithine + Urea in the cytosol. arginase (EC 3.5.3.1), encoded by PF3D7_0906500.
- S-Adenosylmethioninamine + Spermidine => 5-Methylthioadenosine + H+ + Spermine in the cytosol. SPMS2 (EC 2.5.1.16, 2.5.1.22), encoded by SPDS [PF3D7_1129000].

Alanine and Aspartate Metabolism
- L-Aspartate + ATP + L-Glutamine + H2O => AMP + L-Asparagine + L-Glutamate + H+ + Diphosphate in the cytosol. Asparagine synthase (glutamine-hydrolysing) (EC 6.3.5.4), encoded by AS [PF3D7_0309500].
- 2-Oxoglutarate + L-Aspartate <=> L-Glutamate + Oxaloacetate in the cytosol. Aspartate transaminase (EC 2.6.1.1), encoded by AspAT [PF3D7_0204500].

Amino acids and related molecules
- H2O + S 3 Hydroxyisobutyryl CoA => 3-Hydroxy-2-methylpropanoate + CoA + 2 H+ in the cytosol. 3-hydroxyisobutyryl-CoA hydrolase (EC 3.1.2.4), encoded by PF3D7_1240000.
- N Formyl L methionine + H2O => Formate + L-Methionine in the cytosol. formylmethionine deformylase (EC 3.5.1.31), encoded by PDF [PF3D7_0907900].

Threonine and Lysine Metabolism
- H2O + NAD+ + L Saccharopine <=> 2-Oxoglutarate + H+ + L-Lysine + NADH in the cytosol. saccharopine dehydrogenase (NAD+, L-lysine-forming) (EC 1.5.1.7), encoded by PF3D7_0219100.
- H+ + L-Lysine => 1,5-Diaminopentane + CO2 in the cytosol. Lysine decarboxylase (EC 4.1.1.18), encoded by PF3D7_0405700 or PF3D7_0413700.

Methionine Metabolism
- S-Adenosyl-L-homocysteine + H2O => Adenosine + L-Homocysteine in the cytosol. adenosylhomocysteinase (EC 3.3.1.1), encoded by SAHH [PF3D7_0520900].
- ATP + H2O + L-Methionine => S-Adenosyl-L-methionine + Phosphate + Diphosphate in the cytosol. methionine adenosyltransferase (EC 2.5.1.6), encoded by SAMS [PF3D7_0922200].

Selenoamino acid metabolism
- ATP + H2O + Selenide => AMP + Phosphate + Selenophosphate in the cytosol. selenide, water dikinase (EC 2.7.9.3), encoded by PF3D7_0910400.

Aminosugars metabolism
- Acetyl-CoA + D-Glucosamine 6-phosphate <=> N-Acetyl-D-glucosamine 6-phosphate + CoA + H+ in the cytosol. glucosamine-phosphate N-acetyltransferase (EC 2.3.1.4), no gene assigned.
- N-Acetyl-D-glucosamine 6-phosphate <=> N-Acetyl-D-glucosamine 1-phosphate in the cytosol. Phosphoacetylglucosamine mutase (EC 5.4.2.3), encoded by PAGM [PF3D7_1130000].

Glycerolipid metabolism
- D-Glyceraldehyde + H+ + NADPH <=> Glycerol + NADP+ in the cytosol. aldehyde reductase (EC 1.1.1.372, 1.1.1.21, 1.1.1.2, 1.1.1.72), encoded by PF3D7_1364600.
- Glycerol 3-phosphate [cytosol] + Ubiquinone-8 [mitochondria] => Dihydroxyacetone phosphate [cytosol] + Ubiquinol-8 [mitochondria]. G3PD_mt (EC 1.1.5.3, 1.1.99.5), encoded by PF3D7_0306400.

Pyruvate metabolism
- Acetate + ATP + CoA => Acetyl-CoA + AMP + Diphosphate in the cytosol. Acetate-CoA ligase (EC 6.2.1.1), encoded by ACAS [PF3D7_0627800].

Tetrahydrobiopterin
- 2-Amino-4-hydroxy-6-(erythro-1,2,3-trihydroxypropyl)dihydropteridine triphosphate => 6-Pyruvoyl-5,6,7,8-tetrahydropterin + Inorganic triphosphate in the cytosol. 6-pyruvoyltetrahydropterin synthase (EC 4.2.3.12), encoded by PTPS [PF3D7_0628000].

NAD Metabolism
- ATP + Deamino-NAD+ + L-Glutamine + H2O => AMP + L-Glutamate + H+ + NAD+ + Diphosphate in the cytosol. NAD+ synthase (glutamine-hydrolysing) (EC 6.3.5.1), encoded by NADSYN [PF3D7_0926700].

Glycine, serine and threonine metabolism
- Glycine + H+ + Succinyl-CoA => 5-Amino-4-oxopentanoate + CO2 + CoA in the mitochondria. 5-aminolevulinate synthase (EC 2.3.1.37), encoded by ALAS [PF3D7_1246100].

Heme Biosynthesis
- 1.5 O2 + Protoporphyrinogen IX => 3 H2O + Protoporphyrin in the mitochondria. protoporphyrinogen oxidase (EC 1.3.3.4), encoded by PPO [PF3D7_1028100].

Thiamine metabolism
- H2O + Thiamin monophosphate => Phosphate + Thiamin in the cytosol. Thiamin phosphatase (EC 3.1.3.2, 3.1.3.1, 3.1.3.100), encoded by PNPase [PF3D7_0715000].
- ATP + Thiamin => AMP + H+ + Thiamine diphosphate in the cytosol. thiamine diphosphokinase (EC 2.7.6.2), encoded by TPK [PF3D7_0924300].

Vitamin B6 metabolism
- Glyceraldehyde 3-phosphate + L-Glutamine + D-Ribulose 5-phosphate <=> L-Glutamate + Pyridoxal 5'-phosphate in the cytosol. rxn05144, encoded by PDX2 [PF3D7_1116200].

Inorganic Ion Transport and Metabolism
- 4 Fe2+ + 4 H+ + O2 => 4 Iron (Fe3+) + 2 H2O in the cytosol. ferroxidase (EC 1.16.3.1), no gene assigned.

Glycoprotein Metabolism
- CTP + Dolichol C15H28O => CDP + Dolichol phosphate + H+ in the cytosol. dolichol kinase (EC 2.7.1.108), encoded by PF3D7_0109900.

Cholesterol metabolism
- Farnesyl diphosphate + Isopentenyl diphosphate => Geranylgeranyl diphosphate + Diphosphate in the cytosol. farnesyltranstransferase (EC 2.5.1.29), encoded by FTB [PF3D7_1147500].

Terpenoid backbone biosynthesis
- Geranylgeranyl diphosphate + Isopentenyl diphosphate => All trans Pentaprenyl diphosphate + Diphosphate in the cytosol. Geranylgeranyltranstransferase (EC 2.5.1.81), no gene assigned.

Triacylglycerol Synthesis
- Rtotalcoa c + diacylglycerols (total) => CoA + triacylglycerols (total) in the cytosol. Diacylglycerol acyltransferase, no gene assigned.
- H2O + triacylglycerols (total) => Rtotal c + diacylglycerols (total) + H+ in the cytosol. triacylglycerol lipase, no gene assigned.

Quinone Biosynthesis
- Isopentenyl diphosphate + All trans Pentaprenyl diphosphate => All trans Hexaprenyl diphosphate + Diphosphate in the mitochondria. trans-pentaprenyltranstransferase (EC 2.5.1.-), encoded by OPP [PF3D7_0202700].

Nucleotides
- AMP + H2O + H+ => IMP + Ammonium in the cytosol. AMP deaminase (EC 3.5.4.17, 3.5.4.6), encoded by AMPD [PF3D7_1329400].
- P1,P4-Bis(5'-adenosyl) tetraphosphate + H2O => AMP + ATP + 2 H+ in the cytosol. Ap4A hydrolase, asymmetrically (EC 3.6.1.17, 3.6.1.61), encoded by Ap4AH [PF3D7_0520600].

Biomass and maintenance functions
- ATP + H2O => ADP + H+ + Phosphate in the cytosol. ATPM (EC 3.6.3.38, 3.6.3.44, 3.6.3.28, 3.6.3.9, 3.6.3.27, 3.6.3.3, 3.6.3.32, 3.6.3.11, 3.6.3.33, 3.6.3.40, 3.6.3.2, 3.6.3.23, 3.6.3.21, 3.6.3.5, 3.6.3.51, 3.6.3.8, 3.6.4.8, 3.6.1.15, 3.6.3.36, 3.6.3.31, 3.6.3.43, 3.6.3.46, 3.6.3.1, 3.6.4.3, 3.6.3.35, 3.6.1.8, 3.6.4.11, 3.6.3.25, 3.6.3.37, 3.6.3.6, 3.6.3.24, 3.6.3.30, 3.6.4.4, 3.6.3.26, 3.6.3.50, 3.6.3.12, 3.6.3.41, 3.6.3.47, 3.6.3.48, 3.6.4.1, 3.6.3.39, 3.6.3.20, 3.6.3.34, 3.6.4.6, 3.6.3.14, 3.6.4.13, 3.6.4.7, 3.6.3.53, 3.6.1.5, 3.6.3.7, 3.6.3.18, 3.6.3.29, 3.6.3.16, 3.6.3.4, 3.6.3.10, 3.6.3.15, 3.6.3.52, 3.6.3.17, 3.6.3.49, 3.6.4.10, 3.6.3.42, 3.6.1.3, 3.6.3.54, 3.6.4.2, 3.6.4.12, 3.6.3.19, 3.6.3.22, 3.6.4.9, 3.6.4.5), no gene assigned.

TCA cycle
- Citrate <=> Cis-Aconitate + H2O in the mitochondria. aconitate hydratase, encoded by IRP [PF3D7_1342100].
- Cis-Aconitate + H2O <=> Isocitrate in the mitochondria. aconitate hydratase, encoded by IRP [PF3D7_1342100].

Propanoate metabolism
- ATP + CoA + Propionate (n-C3:0) => AMP + Propanoyl-CoA + Diphosphate in the cytosol. Propionate-CoA ligase (EC 6.2.1.17), encoded by ACAS [PF3D7_0627800].

Nucleotides and nucleic acids
- 5-methyl thioinosine + Phosphate => 5 methylthio d ribose 1 phosphate + Hypoxanthine in the cytosol. purine-nucleoside phosphorylase (EC 2.4.2.1), encoded by PNP [PF3D7_0513300].

Riboflavin metabolism
- FMN C17H19N4O9P + H2O => Phosphate + Riboflavin C17H20N4O6 in the cytosol. ACP1 (EC 3.1.3.102, 3.1.3.2), encoded by GAP50 [PF3D7_0918000] or PF3D7_1430300 or CPPED1 [PF3D7_1403900].

Butanoate metabolism
- CO2 + H2O => H+ + Bicarbonate in the cytosol. HCO3 equilibration reaction (EC 4.2.1.1), encoded by CA [PF3D7_1140000].

Methionine and cysteine metabolism
- L Cystine + H+ + NADH <=> 2 L-Cysteine + NAD+ in the cytosol. cys_br, no gene assigned.

TCA cycle;Oxidative phosphorylation
- Ubiquinone-8 + Succinate => Fumarate + Ubiquinol-8 in the mitochondria. SUCD2 u6m mt, encoded by SDHA [PF3D7_1034400] or SDHB [PF3D7_1212800].

Purine metabolism
- ATP + IDP => ADP + ITP in the cytosol. Nucleoside diphosphate kinase  ATPIDP (EC 2.7.4.6), encoded by NDK [PF3D7_1366500] or PF3D7_0605600.

ROS Detoxification
- 2 H+ + 2 Superoxide anion => Hydrogen peroxide + O2 in the cytosol. SPODMc (EC 1.15.1.1), encoded by FeSOD [PF3D7_0814900].
- 2 H+ + 2 Superoxide anion => Hydrogen peroxide + O2 in the mitochondria. SPODM_mt (EC 1.15.1.1), encoded by SOD2 [PF3D7_0623500].

Cofactor and Prosthetic Group Metabolism
- hydroperoxy group on protein + Hydrogen peroxide + Reduced thioredoxin => hydroxyl group on protein + 2 H2O + Oxidized thioredoxin in the cytosol. Hydrogen peroxide reductase (thioredoxin) (EC 1.11.1.15, 1.11.1.16), no gene assigned.
- Protein dithiol + Reduced thioredoxin => Protein disulfide + Oxidized thioredoxin in the cytosol. Hydrogen peroxide reductase (thioredoxin) (EC 1.11.1.15, 1.11.1.16), no gene assigned.

Glutathione metabolism
- hydroperoxy group on protein + 2 Reduced glutathione + Hydrogen peroxide => hydroxyl group on protein + Oxidized glutathione + 2 H2O in the cytosol. GTHP_c, no gene assigned.
- 2 Reduced glutathione + Protein dithiol => Oxidized glutathione + Protein disulfide in the cytosol. GTHP_c2, no gene assigned.

Transport, mitochondria
- 2-Oxoglutarate [mitochondria] + Oxaloacetate [cytosol] => 2-Oxoglutarate [cytosol] + Oxaloacetate [mitochondria]. AKG_OAAtmt, encoded by DTC [PF3D7_0823900].

Histidine metabolism
- ATP + Alpha-D-Ribose 5-phosphate => AMP + H+ + 5-Phospho-alpha-D-ribose 1-diphosphate in the cytosol. Phosphoribosylpyrophosphate synthetase (EC 2.7.6.1), encoded by PF3D7_1325100 or PF3D7_1327800.